One subsystem of AGORA2 Campylobacter coli 2548, a genome-scale metabolic model of Campylobacter coli 2548, version 2.01: 24 reactions and 16 genes.

reaction | equation | compartment | EC | gene rule | PMID
dihydroxy-acid dehydratase (2,3-dihydroxy-3-methylbutanoate) | (R)-2,3-Dihydroxy-3-methylbutanoate → 3-methyl-2-oxobutanoate + Water | cytosol | 4.2.1.9 | 887315.3.236.peg | -
3-methyl-2-oxobutanoate synthase | 3-Carboxy-3-hydroxy-4-methylpentanoate + Coenzyme A + proton ⇌ 3-methyl-2-oxobutanoate + Acetyl-CoA + Water | cytosol | 2.3.3.13, 4.1.3.12 | 887315.3.263.peg | -
Valine Transaminase | 2-Oxoglutarate + L-valine ⇌ 3-methyl-2-oxobutanoate + L-glutamate | cytosol | 2.6.1.42, 2.6.1.6 | 887315.3.927_18.peg | -
Isoleucine Transaminase | 2-Oxoglutarate + L-isoleucine ⇌ 3-methyl-2-oxopentanoate + L-glutamate | cytosol | 2.6.1.42 | 887315.3.927_18.peg | -
2-oxoisovalerate dehydrogenase (acylating; 3-methyl-2-oxopentanoate) | 3-methyl-2-oxopentanoate + Coenzyme A + Nicotinamide adenine dinucleotide → 2-methylbutanoyl-CoA(4-) + Carbon dioxide + Nicotinamide adenine dinucleotide - reduced | cytosol | 1.2.1.25 | - | -
Leucine Transaminase | 2-Oxoglutarate + L-leucine ⇌ 4-methyl-2-oxopentanoate + L-glutamate | cytosol | 2.6.1.42, 2.6.1.6, 2.6.1.67 | 887315.3.927_18.peg | -
2-oxoisovalerate dehydrogenase (acylating; 4-methyl-2-oxopentaoate) | 4-methyl-2-oxopentanoate + Coenzyme A + Nicotinamide adenine dinucleotide ⇌ Carbon dioxide + Isovaleryl-CoA + Nicotinamide adenine dinucleotide - reduced | cytosol | 1.2.1.25 | - | -
3 hydroxyisobutyrate dehydrogenase | 3-hydroxy-2-methylpropanoate + Nicotinamide adenine dinucleotide → 2-methyl-3-oxopropanoate + proton + Nicotinamide adenine dinucleotide - reduced | cytosol | 1.1.1.31 | WP_002788892.1 | -
(2R,3S)-3-methylmalate:NAD+ oxidoreductase | D-erythro-3-Methylmalate + Nicotinamide adenine dinucleotide → 2-Oxobutanoate + Carbon dioxide + Nicotinamide adenine dinucleotide - reduced | cytosol | - | 887315.3.264.peg | -
(S)-2-Aceto-2-hydroxybutanoate pyruvate-lyase (carboxylating) | 2-Oxobutanoate + Hydroxy ethyl Thiamin diphosphate ⇌ (S)-2-Aceto-2-hydroxybutanoate + Thiamine diphosphate | cytosol | 2.2.1.6 | 887315.3.1233_7.peg or 887315.3.1234_6.peg | -
(S)-2-Aceto-2-hydroxybutanoate isomerase | (S)-2-Aceto-2-hydroxybutanoate ⇌ (R)-3-Hydroxy-3-methyl-2-oxopentanoate | cytosol | 1.1.1.86, 5.4.99.3 | (CCO105_RS08105 or ilvC [WP_002776360.1]) or (ilvC [WP_002776360.1] or CCO105_RS08105) | -
(R)-2,3-Dihydroxy-3-methylpentanoate:NADP+ oxidoreductase | (R)-2,3-Dihydroxy-3-methylpentanoate + Nicotinamide adenine dinucleotide phosphate ⇌ (R)-3-Hydroxy-3-methyl-2-oxopentanoate + proton + Nicotinamide adenine dinucleotide phosphate - reduced | cytosol | 1.1.1.86 | (ilvC [WP_002776360.1] or CCO105_RS08105) or (CCO105_RS08105 or ilvC [WP_002776360.1]) | -
ketol-acid reductoisomerase (2-Acetolactate) | (S)-2-Aceto-2-hydroxybutanoate + proton + Nicotinamide adenine dinucleotide phosphate - reduced ⇌ (R)-2,3-Dihydroxy-3-methylpentanoate + Nicotinamide adenine dinucleotide phosphate | cytosol | 1.1.1.86 | 887315.3.134.peg | -
Dihydroxy-acid dehydratase (2,3-dihydroxy-3-methylpentanoate) | (R)-2,3-Dihydroxy-3-methylpentanoate → 3-methyl-2-oxopentanoate + Water | cytosol | 4.2.1.9 | 887315.3.236.peg | -
pyruvatethiamin diphosphate acetaldehydetransferase | proton + Pyruvate + Thiamine diphosphate → Carbon dioxide + Hydroxy ethyl Thiamin diphosphate | cytosol | 2.2.1.6 | (CCO105_RS02670 and (CCO105_RS02675 or WP_002782017.1)) or FOC43_RS01170 [WP_002777609.1] | -
2-Acetolactate pyruvate-lyase (carboxylating) | (S)-2-Acetolactate + Thiamine diphosphate ⇌ Hydroxy ethyl Thiamin diphosphate + Pyruvate | cytosol | 2.2.1.6 | 887315.3.1233_7.peg or 887315.3.1234_6.peg | -
acetolactate synthase | proton + 2 Pyruvate → (S)-2-Acetolactate + Carbon dioxide | cytosol | 2.2.1.6 | FOC43_RS01170 [WP_002777609.1] | -
(S)-2-Acetolactate isomerase | (S)-2-Acetolactate ⇌ 2-Oxo-3-hydroxyisovalerate | cytosol | 5.4.99.3, 1.1.1.86 | 887315.3.134.peg | -
ketol-acid reductoisomerase (2,3-dihydroxy-3-methylbutanoate) | (R)-2,3-Dihydroxy-3-methylbutanoate + Nicotinamide adenine dinucleotide phosphate ⇌ 2-Oxo-3-hydroxyisovalerate + proton + Nicotinamide adenine dinucleotide phosphate - reduced | cytosol | 1.1.1.86 | 887315.3.134.peg | -
ketol-acid reductoisomerase (2,3-dihydroxy-3-methylbutanoate) | (R)-2,3-Dihydroxy-3-methylbutanoate + Nicotinamide adenine dinucleotide phosphate ⇌ (S)-2-Acetolactate + proton + Nicotinamide adenine dinucleotide phosphate - reduced | cytosol | 1.1.1.86 | 887315.3.134.peg | -
3-isopropylmalate dehydrogenase (EC 1.1.1.85) | 3-Carboxy-2-hydroxy-4-methylpentanoate + Nicotinamide adenine dinucleotide ⇌ 3-Carboxy-4-methyl-2-oxopentanoate + proton + Nicotinamide adenine dinucleotide - reduced | cytosol | 1.1.1.85 | 887315.3.264.peg | -
2-Oxo-4-methyl-3-carboxypentanoate decarboxylation | 3-Carboxy-4-methyl-2-oxopentanoate + proton → 4-methyl-2-oxopentanoate + Carbon dioxide | cytosol | 1.1.1.85 | - | -
3-isopropylmalate dehydratase | 3-Carboxy-2-hydroxy-4-methylpentanoate ⇌ 2-Isopropylmaleate + Water | cytosol | 4.2.1.33 | 887315.3.265_15.peg or 887315.3.266_16.peg | -
2-isopropylmalate hydratase | 2-Isopropylmaleate + Water ⇌ 3-Carboxy-3-hydroxy-4-methylpentanoate | cytosol | 4.2.1.33 | 887315.3.265_15.peg or 887315.3.266_16.peg | -

Subsystem: Valine, leucine, and isoleucine metabolism